Cofactor and Prosthetic Group Biosynthesis in Luteipulveratus mongoliensis
Subsystem of KBase model GCF_001190945.1, a genome-scale metabolic model of Luteipulveratus mongoliensis. It holds 6 reactions and 10 genes.
The model file names no subsystems; reactions are grouped by the subsystem or pathway that their identifiers have in BiGG, VMH, KEGG or MetaCyc, so a group may be only a fragment of its pathway.

1. Biotin synthase (rxn08180_c0), EC 2.8.1.6
   S-Adenosyl-L-methionine + S + Dethiobiotin => L-Methionine + H+ + BIOT + 5'-Deoxyadenosine  (cytosol)
   Genes: VV02_RS01195

2. 2C-methyl-D-erythritol 2,4 cyclodiphosphate dehydratase (rxn05293_c0)
   NADH + H+ + 2-C-methyl-D-erythritol2-4-cyclodiphosphate => H2O + NAD + 1-Hydroxy-2-methyl-2-butenyl 4-diphosphate  (cytosol)
   Genes: VV02_RS12090

3. S-adenosylmethione:2-demethylmenaquinone methyltransferase (rxn10094_c0)
   S-Adenosyl-L-methionine + 2-Demethylmenaquinone 8 => S-Adenosyl-homocysteine + H+ + Menaquinone 8  (cytosol)
   Genes: VV02_RS02650

4. Cobalt-precorrin-2 C(20)-methyltransferase (rxn04046_c0), EC 2.1.1.151
   S-Adenosyl-L-methionine + 2 H+ + Cobalt-precorrin 2 <=> S-Adenosyl-homocysteine + Cobalt-precorrin 3  (cytosol)
   Genes: VV02_RS21235

5. thiazole phosphate synthesis (rxn09310_c0)
   ATP + L-Tyrosine + L-Cysteine + 1-deoxy-D-xylulose5-phosphate => H2O + CO2 + PPi + AMP + L-Alanine + 2 H+ + 4-Methyl-5--2-phosphoethyl-thiazole + 4-Hydroxy-benzylalcohol  (cytosol)
   Genes: VV02_RS20085 and VV02_RS19020 and VV02_RS19650 and VV02_RS18120 and VV02_RS15905 and VV02_RS15900

6. 4-amino-2-methyl-5-phosphomethylpyrimidine synthetase (rxn08131_c0)
   H2O + NAD + AIR => NADH + 2 Formate + 4 H+ + 4-Amino-5-phosphomethyl-2-methylpyrimidine  (cytosol)